Cardiolipin Biosynthesis CL(16:0/16:0/18:0/22:0) (SMP0098258, PW099281)

Organism: Drosophila melanogaster
Category: Metabolic

Summary
Cardiolipin (CL) is an important component of the inner mitochondrial membrane where it constitutes about 20% of the total lipid composition. It is essential for the optimal function of numerous enzymes that are involved in mitochondrial energy metabolism (Wikipedia). Cardiolipin biosynthesis occurs mainly in the mitochondria, but there also exists an alternative synthesis route for CDP-diacylglycerol that takes place in the endoplasmic reticulum. This second route may supplement this pathway. All membrane-localized enzymes are coloured dark green in the image. First, dihydroxyacetone phosphate (or glycerone phosphate) from glycolysis is used by the cytosolic enzyme glycerol-3-phosphate dehydrogenase [NAD(+)] to synthesize sn-glycerol 3-phosphate. Second, the mitochondrial outer membrane enzyme glycerol-3-phosphate acyltransferase esterifies an acyl-group to the sn-1 position of sn-glycerol 3-phosphate to form 1-acyl-sn-glycerol 3-phosphate (lysophosphatidic acid or LPA). Third, the enzyme 1-acyl-sn-glycerol-3-phosphate acyltransferase converts LPA into phosphatidic acid (PA or 1,2-diacyl-sn-glycerol 3-phosphate) by esterifying an acyl-group to the sn-2 position of the glycerol backbone. PA is then transferred to the inner mitochondrial membrane to continue cardiolipin synthesis. Fourth, magnesium-dependent phosphatidate cytidylyltransferase catalyzes the conversion of PA into CDP-diacylglycerol. Fifth, CDP-diacylglycerol--glycerol-3-phosphate 3-phosphatidyltransferase synthesizes phosphatidylglycerophosphate (PGP). Sixth, phosphatidylglycerophosphatase and protein-tyrosine phosphatase dephosphorylates PGP to form phosphatidylglycerol (PG). Last, cardiolipin synthase catalyzes the synthesis of cardiolipin by transferring a phosphatidyl group from a second CDP-diacylglycerol to PG. It requires a divalent metal cation cofactor.

Steps
1. NADH + Dihydroxyacetone phosphate + Hydrogen Ion => NAD + Glycerol 3-phosphate; enzyme: Glycerol-3-phosphate dehydrogenase [NAD(+)], cytoplasmic (Gpdh)
2. Palmityl-CoA + Glycerol 3-phosphate => Coenzyme A + LPA(16:0/0:0); enzyme: BcDNA.GH07066 (mino)
3. Palmityl-CoA + LPA(16:0/0:0) => Coenzyme A + PA(16:0/16:0); enzyme: 1-acyl-sn-glycerol-3-phosphate acyltransferase (Agpat1)
4. Transport: PA(16:0/16:0) [Mitochondrial Outer Membrane] => PA(16:0/16:0) [Mitochondrial Inner Membrane]
5. Cytidine triphosphate + PA(16:0/16:0) => Pyrophosphate + CDP-DG(16:0/16:0); enzyme: Phosphatidate cytidylyltransferase (CdsA-RA); EC 2.7.7.41
6. Glycerol 3-phosphate + CDP-DG(16:0/16:0) => Cytidine monophosphate + PGP(16:0/16:0); enzyme: CDP-diacylglycerol--glycerol-3-phosphate 3-phosphatidyltransferase (PL D); EC 2.7.8.5
7. Water + PGP(16:0/16:0) => PG(16:0/16:0) + Phosphate; enzyme: Phosphatidylglycerophosphatase and protein-tyrosine phosphatase 1 (PTPMT1)
8. PG(16:0/16:0) + CDP-DG(18:0/22:0) => Cytidine monophosphate + CL(16:0/16:0/18:0/22:0); enzyme: Probable cardiolipin synthase (CMP-forming) (CLS)

Linked pathways
Glycolysis via Dihydroxyacetone phosphate

Proteins
Phosphatidate cytidylyltransferase (CdsA-RA, B6IDT4); BcDNA.GH07066 (mino, Q9Y137); 1-acyl-sn-glycerol-3-phosphate acyltransferase (Agpat1, Q9VYJ4); Glycerol-3-phosphate dehydrogenase [NAD(+)], cytoplasmic (Gpdh, Q9VML0); CDP-diacylglycerol--glycerol-3-phosphate 3-phosphatidyltransferase (PL D, Q9VE36); Phosphatidylglycerophosphatase and protein-tyrosine phosphatase 1 (PTPMT1, Q9VCI6); Probable cardiolipin synthase (CMP-forming) (CLS, Q9VBN4)

Metabolites
CDP-DG(16:0/16:0); CDP-DG(18:0/22:0); CL(16:0/16:0/18:0/22:0); Coenzyme A; Cytidine monophosphate; Cytidine triphosphate; Dihydroxyacetone phosphate; Glycerol 3-phosphate; Hydrogen Ion; LPA(16:0/0:0); NAD; NADH; PA(16:0/16:0); PG(16:0/16:0); PGP(16:0/16:0); Palmityl-CoA; Phosphate; Pyrophosphate; Water